One subsystem of output_pathwaytools_sf301 (PaulineGHG/aucomana), a genome-scale metabolic model of an organism or community that the file does not name: 3 reactions and 3 genes.

reaction | equation | compartment | EC | gene rule | PMID
enterochelin synthetase, component D | ATP + 2,3-dihydroxybenzoate + H+ → (2,3-dihydroxybenzoyl)adenylate + diphosphate | cytosol | - | (SF0509) or (SF0495) | -
enterochelin synthetase, component D | L-serine + ATP + H+ → (L-seryl)adenylate + diphosphate | cytosol | - | (SF0509) or (SF0495) or (SF0498) | -
ATP-dependent serine activating enzyme | a holo-[L-seryl-carrier protein] + (L-seryl)adenylate → an L-seryl-[L-seryl-carrier protein] + AMP + H+ | cytosol | - | SF0498 | -

Subsystem: vanchrobactin biosynthesis